Path2Models BMID000000140538: Pentose and glucuronate interconversions
Organism: Pediococcus pentosaceus (strain ATCC 25745 / 183-1w)
4 reactions and 6 genes.
The model assigns no subsystems; reactions are grouped by the KEGG pathway of their KEGG reaction, so a group may be only a fragment of its pathway. Arrows are two-way because the pipeline did not curate directions.

reaction | equation | compartment | EC | gene rule | PMID
D-Ribulose-5-phosphate 3-epimerase | D-xylulose 5-phosphate(2-) <=> D-ribulose 5-phosphate(2-) | intracellular | 5.1.3.1 | rpe or MetaCyc_GI4Y_834_MONOMER | -
ATP:D-xylulose 5-phosphotransferase | H(+) + D-xylulose 5-phosphate(2-) + ADP <=> ATP + D-Xylulose | intracellular | 2.7.1.17 | xylB | -
UTP:alpha-D-glucose-1-phosphate uridylyltransferase | H(+) + diphosphate(3-) + UDP-D-glucose(2-) <=> H(+) + UTP (3-) + alpha-D-glucose 1-phosphate(2-) | intracellular | 2.7.7.9 | galU or MetaCyc_GI4Y_444_MONOMER | -
L-ribulose-5-phosphate 4-epimerase | D-xylulose 5-phosphate(2-) <=> L-ribulose 5-phosphate(2-) | intracellular | 5.1.3.4 | MetaCyc_GI4Y_164_MONOMER | -